SRR9220065.asm1 (Gibbons-Lab/2021_microbiome_course_data): Transport, Inner Membrane (part 1 of 3)
Organism: an organism or community that the file does not name
402 reactions and 337 genes.
The model file names no subsystems; reactions are grouped by the subsystem or pathway that their identifiers have in BiGG, VMH, KEGG or MetaCyc, so a group may be only a fragment of its pathway.

- 1,2-Diacyl-sn-glycerol (ditetradecanoyl, n-C14:0) [periplasm] -> 1,2-Diacyl-sn-glycerol (ditetradecanoyl, n-C14:0) [cytosol]. 1,2 diacylglycerol transport via flipping (periplasm to cytoplasm, n-C14:0), no gene assigned.
- 1,2-Diacyl-sn-glycerol (dihexadecanoyl, n-C16:0) [periplasm] -> 1,2-Diacyl-sn-glycerol (dihexadecanoyl, n-C16:0) [cytosol]. 1,2 diacylglycerol transport via flipping (periplasm to cytoplasm, n-C16:0), no gene assigned.
- 1,2-Diacyl-sn-glycerol (dioctadecanoyl, n-C18:0) [periplasm] -> 1,2-Diacyl-sn-glycerol (dioctadecanoyl, n-C18:0) [cytosol]. 1,2 diacylglycerol transport via flipping (periplasm to cytoplasm, n-C18:0), no gene assigned.
- 1,2-Diacyl-sn-glycerol (dioctadec-11-enoyl, n-C18:1) [periplasm] -> 1,2-Diacyl-sn-glycerol (dioctadec-11-enoyl, n-C18:1) [cytosol]. 1,2 diacylglycerol transport via flipping (periplasm to cytoplasm, n-C18:1), no gene assigned.
- (R)-Propane-1,2-diol [periplasm] <-> (R)-Propane-1,2-diol [cytosol]. (R)-Propane-1,2-diol facilitated transport (periplasm), encoded by k141_651_77.
- (S)-Propane-1,2-diol [periplasm] <-> (S)-Propane-1,2-diol [cytosol]. (S)-Propane-1,2-diol facilitated transport (periplasm), encoded by k141_651_77.
- 1,4-alpha-D-glucan [periplasm] + ATP [cytosol] + H2O [cytosol] -> 1,4-alpha-D-glucan [cytosol] + ADP [cytosol] + H+ [cytosol] + Phosphate [cytosol]. 1,4-alpha-D-glucan transport via ABC system (periplasm), encoded by k141_797_269 and k141_797_271 and k141_797_272 and k141_797_273.
- 2,3-diaminopropionate [periplasm] + H+ [periplasm] -> 2,3-diaminopropionate [cytosol] + H+ [cytosol]. 2,3-diaminopropionate transport in via proton symport, no gene assigned.
- 2,5-diketo-D-gluconate [periplasm] + H+ [periplasm] -> 2,5-diketo-D-gluconate [cytosol] + H+ [cytosol]. 2 5 diketo D gluconate transport via proton symport  reversible  periplasm, no gene assigned.
- 2-dodecanoyl-sn-glycerol 3-phosphate [periplasm] -> 2-dodecanoyl-sn-glycerol 3-phosphate [cytosol]. 2-Acyl-sn-glycero-3-phosphatidate (n-C12:0) transporter via facilitated diffusion (periplasm), encoded by k141_493_28.
- 2-tetradec-7-enoyl-sn-glycerol 3-phosphate [periplasm] -> 2-tetradec-7-enoyl-sn-glycerol 3-phosphate [cytosol]. 2-Acyl-sn-glycero-3-phosphatidate (n-C14:1) transporter via facilitated diffusion (periplasm), encoded by k141_493_28.
- 2-hexadec-9-enoyl-sn-glycerol 3-phosphate [periplasm] -> 2-hexadec-9-enoyl-sn-glycerol 3-phosphate [cytosol]. 2-Acyl-sn-glycero-3-phosphatidate (n-C16:1) transporter via facilitated diffusion (periplasm), encoded by k141_493_28.
- 2-Acyl-sn-glycero-3-phosphoethanolamine (n-C12:0) [periplasm] -> 2-Acyl-sn-glycero-3-phosphoethanolamine (n-C12:0) [cytosol]. 2-Acyl-sn-glycero-3-phosphoethanolamine (n-C12:0) transporter via facilitated diffusion (periplasm), encoded by k141_493_28.
- 2-Acyl-sn-glycero-3-phosphoethanolamine (n-C14:0) [periplasm] -> 2-Acyl-sn-glycero-3-phosphoethanolamine (n-C14:0) [cytosol]. 2-Acyl-sn-glycero-3-phosphoethanolamine (n-C14:0) transporter via facilitated diffusion (periplasm), encoded by k141_493_28.
- 2-Acyl-sn-glycero-3-phosphoethanolamine (n-C14:1) [periplasm] -> 2-Acyl-sn-glycero-3-phosphoethanolamine (n-C14:1) [cytosol]. 2-Acyl-sn-glycero-3-phosphoethanolamine (n-C14:1) transporter via facilitated diffusion (periplasm), encoded by k141_493_28.
- 2-Acyl-sn-glycero-3-phosphoethanolamine (n-C16:0) [periplasm] -> 2-Acyl-sn-glycero-3-phosphoethanolamine (n-C16:0) [cytosol]. 2-Acyl-sn-glycero-3-phosphoethanolamine (n-C16:0) transporter via facilitated diffusion (periplasm), encoded by k141_493_28.
- 2-Acyl-sn-glycero-3-phosphoethanolamine (n-C16:1) [periplasm] -> 2-Acyl-sn-glycero-3-phosphoethanolamine (n-C16:1) [cytosol]. 2-Acyl-sn-glycero-3-phosphoethanolamine (n-C16:1) transporter via facilitated diffusion (periplasm), encoded by k141_493_28.
- 2-Acyl-sn-glycero-3-phosphoethanolamine (n-C18:0) [periplasm] -> 2-Acyl-sn-glycero-3-phosphoethanolamine (n-C18:0) [cytosol]. 2-Acyl-sn-glycero-3-phosphoethanolamine (n-C18:0) transporter via facilitated diffusion (periplasm), encoded by k141_493_28.
- 2-Acyl-sn-glycero-3-phosphoethanolamine (n-C18:1) [periplasm] -> 2-Acyl-sn-glycero-3-phosphoethanolamine (n-C18:1) [cytosol]. 2-Acyl-sn-glycero-3-phosphoethanolamine (n-C18:1) transporter via facilitated diffusion (periplasm), encoded by k141_493_28.
- 2-Acyl-sn-glycero-3-phosphoglycerol (n-C12:0) [periplasm] -> 2-Acyl-sn-glycero-3-phosphoglycerol (n-C12:0) [cytosol]. 2-Acyl-sn-glycero-3-phosphoglycerol (n-C12:0) transporter via facilitated diffusion (periplasm), encoded by k141_493_28.
- 2-Acyl-sn-glycero-3-phosphoglycerol (n-C14:0) [periplasm] -> 2-Acyl-sn-glycero-3-phosphoglycerol (n-C14:0) [cytosol]. 2-Acyl-sn-glycero-3-phosphoglycerol (n-C14:0) transporter via facilitated diffusion (periplasm), encoded by k141_493_28.
- 2-Acyl-sn-glycero-3-phosphoglycerol (n-C14:1) [periplasm] -> 2-Acyl-sn-glycero-3-phosphoglycerol (n-C14:1) [cytosol]. 2-Acyl-sn-glycero-3-phosphoglycerol (n-C14:1) transporter via facilitated diffusion (periplasm), encoded by k141_493_28.
- 2-Acyl-sn-glycero-3-phosphoglycerol (n-C16:0) [periplasm] -> 2-Acyl-sn-glycero-3-phosphoglycerol (n-C16:0) [cytosol]. 2-Acyl-sn-glycero-3-phosphoglycerol (n-C16:0) transporter via facilitated diffusion (periplasm), encoded by k141_493_28.
- 2-Acyl-sn-glycero-3-phosphoglycerol (n-C16:1) [periplasm] -> 2-Acyl-sn-glycero-3-phosphoglycerol (n-C16:1) [cytosol]. 2-Acyl-sn-glycero-3-phosphoglycerol (n-C16:1) transporter via facilitated diffusion (periplasm), encoded by k141_493_28.
- 2-Acyl-sn-glycero-3-phosphoglycerol (n-C18:0) [periplasm] -> 2-Acyl-sn-glycero-3-phosphoglycerol (n-C18:0) [cytosol]. 2-Acyl-sn-glycero-3-phosphoglycerol (n-C18:0) transporter via facilitated diffusion (periplasm), encoded by k141_493_28.
- 2-Acyl-sn-glycero-3-phosphoglycerol (n-C18:1) [periplasm] -> 2-Acyl-sn-glycero-3-phosphoglycerol (n-C18:1) [cytosol]. 2-Acyl-sn-glycero-3-phosphoglycerol (n-C18:1) transporter via facilitated diffusion (periplasm), encoded by k141_493_28.
- 2-Dehydro-D-gluconate [periplasm] + H+ [periplasm] -> 2-Dehydro-D-gluconate [cytosol] + H+ [cytosol]. 2 ketogluconate transporter, encoded by k141_499_136.
- D-Glycerate 2-phosphate [periplasm] + Phosphate [cytosol] -> D-Glycerate 2-phosphate [cytosol] + Phosphate [periplasm]. D Glycerate 2 phosphate phosphate antiporter periplasm, encoded by k141_733_554.
- 3-Methylbutanoic acid [periplasm] + H+ [periplasm] -> 3-Methylbutanoic acid [cytosol] + H+ [cytosol]. H+/Isovalerate symport (periplasm), encoded by k141_797_233.
- 3-Methylbutanoic acid [periplasm] + Sodium [periplasm] -> 3-Methylbutanoic acid [cytosol] + Sodium [cytosol]. Na+/Isovalerate symport (periplasm), encoded by k141_797_233.
- 3-Oxoadipate [periplasm] + H+ [periplasm] -> 3-Oxoadipate [cytosol] + H+ [cytosol]. 3OXOADPt LPAREN pp RPAREN, encoded by k141_320_1.
- 3-Phospho-D-glycerate [periplasm] + Phosphate [cytosol] -> 3-Phospho-D-glycerate [cytosol] + Phosphate [periplasm]. 3 Phospho D glycerate phosphate antiporter periplasm, encoded by k141_733_554.
- 4-aminobenzoyl-glutamate [periplasm] + H+ [periplasm] -> 4-aminobenzoyl-glutamate [cytosol] + H+ [cytosol]. P-aminobenzoyl glutamate:H+ symporter, encoded by k141_160_124.
- 4-Hydroxyphenylacetate [periplasm] + H+ [periplasm] -> 4-Hydroxyphenylacetate [cytosol] + H+ [cytosol]. 4 hydroxyphenylacetate transport in via proton symport periplasm, encoded by k141_338_240.
- 4 Hydroxyphenylacetic acid C8H8O3 [periplasm] + H+ [periplasm] -> 4 Hydroxyphenylacetic acid C8H8O3 [cytosol] + H+ [cytosol]. 4 hydroxyphenylacetate transport in via proton symport periplasm, encoded by k141_338_240.
- 4-Hydroxy-L-threonine [periplasm] + H+ [periplasm] -> 4-Hydroxy-L-threonine [cytosol] + H+ [cytosol]. 4-hydroxy-L-threonine transport, encoded by k141_667_5.
- 5-Dehydro-D-gluconate [periplasm] + H+ [periplasm] -> 5-Dehydro-D-gluconate [cytosol] + H+ [cytosol]. 5-Dehydro-D-gluconate transport via proton symport, reversible (periplasm), encoded by k141_287_106.
- 5-Methylthio-D-ribose [periplasm] + H+ [periplasm] -> 5-Methylthio-D-ribose [cytosol] + H+ [cytosol]. 5-Methylthio-D-ribose transport via proton symport (periplasm), no gene assigned.
- Acetoacetate [periplasm] + H+ [periplasm] -> Acetoacetate [cytosol] + H+ [cytosol]. Acetoacetate transport via proton symport  (periplasm), encoded by k141_733_538.
- Acetaldehyde [periplasm] <-> Acetaldehyde [cytosol]. Acetaldehyde reversible transport (periplasm), spontaneous (no gene).
- N-Acetylneuraminate [periplasm] + H+ [periplasm] -> N-Acetylneuraminate [cytosol] + H+ [cytosol]. N-acetylneuraminate proton symport (periplasm), encoded by k141_252_55.
- Cis-Aconitate [periplasm] -> Cis-Aconitate [cytosol]. Cisaconitate transport periplasm, encoded by k141_12_1.
- O-Acetyl-L-serine [cytosol] -> O-Acetyl-L-serine [periplasm]. O-Acetyl-L-serine export via facilitated transport, encoded by k141_320_10 or k141_598_141.
- Acetate [periplasm] + H+ [periplasm] -> Acetate [cytosol] + H+ [cytosol]. Acetate reversible transport via proton symport (periplasm), encoded by k141_338_177 or k141_797_233.
- Acetate [periplasm] + Sodium [periplasm] -> Acetate [cytosol] + Sodium [cytosol]. Na+/Acetate symport (periplasm), encoded by k141_797_233.
- Acetate [periplasm] + 2 H+ [periplasm] -> Acetate [cytosol] + 2 H+ [cytosol]. Acetate transport in via proton symport, encoded by k141_744_12.
- Adenine [periplasm] + H+ [periplasm] -> Adenine [cytosol] + H+ [cytosol]. Adenine transport via proton symport (reversible) (periplasm), encoded by k141_499_110 or k141_499_158 or k141_499_98.
- Adenosine [periplasm] + H+ [periplasm] -> Adenosine [cytosol] + H+ [cytosol]. Adenosine transport in via proton symport (periplasm), encoded by k141_493_172 or k141_733_686.
- 2-Aminoethylphosphonate [periplasm] + ATP [cytosol] + H2O [cytosol] -> 2-Aminoethylphosphonate [cytosol] + ADP [cytosol] + H+ [cytosol] + Phosphate [cytosol]. AEP transport via ABC system periplasm, encoded by k141_320_163 or (k141_338_124 and k141_692_323) or (k141_797_199 and k141_797_200 and k141_797_201).
- Aminoimidazole-riboside [periplasm] <-> Aminoimidazole-riboside [cytosol]. Aminoimidazole riboside facilitated transport periplasm, no gene assigned.
- 2-Oxoglutarate [periplasm] + H+ [periplasm] -> 2-Oxoglutarate [cytosol] + H+ [cytosol]. 2-oxoglutarate reversible transport via symport (periplasm), encoded by k141_320_1.
- D-Alanyl-D-alanine [periplasm] + ATP [cytosol] + H2O [cytosol] -> ADP [cytosol] + D-Alanyl-D-alanine [cytosol] + H+ [cytosol] + Phosphate [cytosol]. D-alanyl-D-alanine (DalaDala) transport via ABC system (periplasm), encoded by (k141_230_10 and k141_230_11 and k141_230_7 and k141_230_9) or (k141_230_10 and k141_230_11 and k141_230_7 and k141_230_8 and k141_230_9) or (k141_27_3 and k141_27_4 and k141_27_5 and k141_27_6 and k141_27_7).
- Allantoin [periplasm] + H+ [periplasm] -> Allantoin [cytosol] + H+ [cytosol]. Allantoin transport in via proton symport (periplasm), encoded by k141_304_8.
- D-Allose [periplasm] + ATP [cytosol] + H2O [cytosol] -> ADP [cytosol] + D-Allose [cytosol] + H+ [cytosol] + Phosphate [cytosol]. D-allose transport via ABC system (periplasm), encoded by k141_499_198 and k141_499_199 and k141_733_465.
- Ampicillin [periplasm] -> Ampicillin [cytosol]. Ampicilin transport  periplasm, no gene assigned.
- L-Asparagine [periplasm] + H+ [periplasm] -> L-Asparagine [cytosol] + H+ [cytosol]. L-asparagine reversible transport via proton symport (periplasm), encoded by k141_698_23.
- Arsenite [cytosol] + ATP [cytosol] + H2O [cytosol] -> ADP [cytosol] + Arsenite [periplasm] + H+ [cytosol] + Phosphate [cytosol]. Arsenite efflux via ATP hydrolysis (periplasm) (EC 3.6.3.16), encoded by k141_287_19.
- Arsenate [periplasm] + H+ [periplasm] -> Arsenate [cytosol] + H+ [cytosol]. Arsenate reversible transport via symport (periplasm), encoded by k141_287_29 or k141_667_126.
- L-Aspartate [periplasm] + ATP [cytosol] + H2O [cytosol] -> ADP [cytosol] + L-Aspartate [cytosol] + H+ [cytosol] + Phosphate [cytosol]. L-aspartate transport via ABC system (periplasm) (EC 3.6.3.21), encoded by (k141_252_1 and k141_252_2 and k141_252_3 and k141_252_4) or (k141_476_101 and k141_476_102 and k141_476_103 and k141_476_104).
- L-Aspartate [periplasm] <-> L-Aspartate [cytosol]. L-aspartate uptake via facillitated diffusion, encoded by k141_692_11.
- L-Aspartate [periplasm] + Succinate [cytosol] <-> L-Aspartate [cytosol] + Succinate [periplasm]. Succinate:aspartate antiporter (periplasm), encoded by k141_476_71 or k141_797_150 or k141_797_181.
- Succinate [periplasm] <-> Succinate [cytosol]. Succinate transport via diffusion in (periplasm), encoded by k141_692_11.
- Citrate [periplasm] + Succinate [cytosol] -> Citrate [cytosol] + Succinate [periplasm]. Citrate transport via succinate antiport (periplasm), encoded by k141_476_62.
- 2 H+ [periplasm] + Succinate [periplasm] -> 2 H+ [cytosol] + Succinate [cytosol]. Succinate transport via proton symport (2 H) (periplasm), encoded by k141_338_177 or k141_744_12.
- Fumarate [periplasm] + Succinate [cytosol] <-> Fumarate [cytosol] + Succinate [periplasm]. Succinate:fumarate antiporter (periplasm), encoded by k141_476_71 or k141_797_150 or k141_797_181.
- Fumarate [periplasm] <-> Fumarate [cytosol]. Fumarate transport via diffusion in (periplasm), encoded by k141_692_11.
- 3 H+ [periplasm] + Succinate [periplasm] -> 3 H+ [cytosol] + Succinate [cytosol]. Succintate transport via proton symport (3 H) (periplasm), encoded by k141_797_150 or k141_797_181.
- L-Malate [periplasm] + Succinate [cytosol] <-> L-Malate [cytosol] + Succinate [periplasm]. Succinate:malate antiporter (periplasm), encoded by k141_476_71 or k141_797_150 or k141_797_181.
- Succinate [cytosol] + D-tartrate [periplasm] <-> Succinate [periplasm] + D-tartrate [cytosol]. Succinate:D-tartrate antiporter (periplasm), encoded by k141_797_181.
- Succinate [cytosol] + L-tartrate [periplasm] <-> Succinate [periplasm] + L-tartrate [cytosol]. Tartrate/succinate antiporter (periplasm), encoded by k141_667_58.
- L-Aspartate [periplasm] + 2 H+ [periplasm] -> L-Aspartate [cytosol] + 2 H+ [cytosol]. Aspartate transport via proton symport (2 H) (periplasm), encoded by k141_744_12.
- L-Aspartate [periplasm] + 3 H+ [periplasm] -> L-Aspartate [cytosol] + 3 H+ [cytosol]. L-asparate transport via proton symport (3 H) (periplasm), encoded by k141_797_150 or k141_797_181.
- L-Aspartate [periplasm] + H+ [periplasm] -> L-Aspartate [cytosol] + H+ [cytosol]. L-aspartate transport in via proton symport (periplasm), encoded by k141_797_223.
- Beta-Alanine [periplasm] + H+ [periplasm] -> Beta-Alanine [cytosol] + H+ [cytosol]. Beta-alanine transport in via proton symport (periplasm), encoded by k141_643_159 or k141_65_22 or k141_797_73.
- ATP [cytosol] + Butanesulfonate [periplasm] + H2O [cytosol] -> ADP [cytosol] + Butanesulfonate [cytosol] + H+ [cytosol] + Phosphate [cytosol]. Butanesulfonate transport via ABC system (periplasm), encoded by k141_361_127 or k141_692_244 or (k141_361_126 and k141_361_127) or (k141_692_244 and k141_692_247) or (k141_361_126 and k141_361_127 and k141_361_128) or (k141_692_244 and k141_692_246 and k141_692_247).
- Butyrate (n-C4:0) [periplasm] + H+ [periplasm] -> Butyrate (n-C4:0) [cytosol] + H+ [cytosol]. Butyrate transport via proton symport, reversible (periplasm), encoded by k141_733_538 or k141_797_233.
- Butyrate (n-C4:0) [periplasm] + Sodium [periplasm] -> Butyrate (n-C4:0) [cytosol] + Sodium [cytosol]. Butyrate transport via sodium symport (periplasm), encoded by k141_797_233.
- Benzoate [periplasm] + H+ [periplasm] -> Benzoate [cytosol] + H+ [cytosol]. Benzoate transport in via proton symport (periplasm), encoded by k141_361_136.
- Benzoate [periplasm] + 2 H+ [periplasm] -> Benzoate [cytosol] + 2 H+ [cytosol]. Benzoate transport in via proton symport  2H, encoded by k141_744_12.
- ATP [cytosol] + Calcium [periplasm] + H2O [cytosol] -> ADP [cytosol] + Calcium [cytosol] + H+ [cytosol] + Phosphate [cytosol]. Calcium transport via ABC system (periplasm) (EC 3.6.3.8), encoded by k141_797_42.
- ATP [cytosol] + Cys Gly [periplasm] + H2O [cytosol] -> ADP [cytosol] + Cys Gly [cytosol] + H+ [cytosol] + Phosphate [cytosol]. L-Cysteinylglycine (Cys-Gly) transport via ABC system (periplasm), encoded by k141_27_3 and k141_27_4 and k141_27_5 and k141_27_6 and k141_27_7.
- ATP [cytosol] + Choline [periplasm] + H2O [cytosol] -> ADP [cytosol] + Choline [cytosol] + H+ [cytosol] + Phosphate [cytosol]. Choline transport via ABC system (periplasm), encoded by (k141_643_144 and k141_643_145) or (k141_733_445 and k141_733_446) or (k141_733_445 and k141_733_446 and k141_733_447) or (k141_733_445 and k141_733_446 and k141_733_447 and k141_733_448).
- Choline [periplasm] + H+ [periplasm] -> Choline [cytosol] + H+ [cytosol]. Choline transport via proton symport (periplasm), encoded by k141_361_178 or k141_733_97.
- Choline [periplasm] + Sodium [periplasm] -> Choline [cytosol] + Sodium [cytosol]. Choline  sodium cotransport, encoded by k141_733_371.
- Citrate [periplasm] + H+ [periplasm] -> Citrate [cytosol] + H+ [cytosol]. Citrate proton symport periplasm, encoded by k141_320_1 or k141_733_277.
- Citrate [periplasm] -> Citrate [cytosol]. Citrate transport periplasm, encoded by k141_12_1.
- Chloramphenicol [periplasm] -> Chloramphenicol [cytosol]. Chloramphenicol transport via diffusion  periplasm to cytosol, no gene assigned.
- CO2 [periplasm] <-> CO2 [cytosol]. CO2 transporter via diffusion (periplasm), spontaneous (no gene).
- ATP [cytosol] + Coprogen [periplasm] + H2O [cytosol] -> ADP [cytosol] + Coprogen [cytosol] + H+ [cytosol] + Phosphate [cytosol]. Coprogen transport via ABC system (periplasm), encoded by k141_338_40 and k141_338_41 and k141_338_42.
- Creatine cytosol [periplasm] + H+ [periplasm] -> Creatine cytosol [cytosol] + H+ [cytosol]. Creatine transport via proton symport  reversible  periplasm, encoded by k141_797_194.
- ATP [cytosol] + L-Carnitine [periplasm] + H2O [cytosol] -> ADP [cytosol] + L-Carnitine [cytosol] + H+ [cytosol] + Phosphate [cytosol]. L-carnitine transport via ABC system (periplasm), encoded by (k141_643_144 and k141_643_145) or (k141_733_445 and k141_733_446) or (k141_643_143 and k141_643_144 and k141_643_145).
- L-Carnitine [periplasm] + H+ [periplasm] -> L-Carnitine [cytosol] + H+ [cytosol]. L-carnitine outward transport (H+ antiport), encoded by k141_797_194.
- L-Carnitine [periplasm] + Gamma-butyrobetaine [cytosol] -> L-Carnitine [cytosol] + Gamma-butyrobetaine [periplasm]. Carnitine/butyrobetaine antiporter (periplasm), encoded by k141_338_148.
- Cytosine [periplasm] + H+ [periplasm] -> Cytosine [cytosol] + H+ [cytosol]. Cytosine transport in via proton symport (periplasm), encoded by k141_361_153.
- ATP [cytosol] + Crotonobetaine [periplasm] + H2O [cytosol] -> ADP [cytosol] + Crotonobetaine [cytosol] + H+ [cytosol] + Phosphate [cytosol]. Crotonobetaine transport via ABC system (periplasm), encoded by k141_643_143 and k141_643_144 and k141_643_145.
- Crotonobetaine [periplasm] + H+ [periplasm] <-> Crotonobetaine [cytosol] + H+ [cytosol]. Cronobetaine outward transport (H+ antiport), encoded by k141_797_194.
- ATP [cytosol] + Copper [periplasm] + H2O [cytosol] -> ADP [cytosol] + Copper [cytosol] + H+ [cytosol] + Phosphate [cytosol]. Copper transport via ABC system (periplasm) (EC 3.6.3.4), encoded by k141_361_13 or (k141_733_171 and k141_733_172).
- Hydrogen cyanide [periplasm] + H+ [periplasm] -> Hydrogen cyanide [cytosol] + H+ [cytosol]. Cyanate transport via proton symport  periplasm, encoded by k141_361_148 or k141_733_87.
- Cyanate [periplasm] + H+ [periplasm] -> Cyanate [cytosol] + H+ [cytosol]. Cyanate transport via proton symport (periplasm), encoded by k141_361_148.
- ATP [cytosol] + D-Cysteine [periplasm] + H2O [cytosol] -> ADP [cytosol] + D-Cysteine [cytosol] + H+ [cytosol] + Phosphate [cytosol]. D-cysteine uptake via ABC system (periplasm), no gene assigned.
- Cytidine [periplasm] + H+ [periplasm] -> Cytidine [cytosol] + H+ [cytosol]. Cytidine transport in via proton symport (periplasm), encoded by k141_493_172 or k141_733_686.
- Deoxyadenosine [periplasm] + H+ [periplasm] -> Deoxyadenosine [cytosol] + H+ [cytosol]. Deoxyadenosine transport in via proton symport (periplasm), encoded by k141_493_172 or k141_733_686.
- D-Alanine [periplasm] + ATP [cytosol] + H2O [cytosol] -> ADP [cytosol] + D-Alanine [cytosol] + H+ [cytosol] + Phosphate [cytosol]. D-alanine transport via ABC peptide transporter, encoded by k141_287_59 and k141_287_64 and k141_287_65 and k141_287_66 and k141_287_67.
- D-Alanine [periplasm] + H+ [periplasm] -> D-Alanine [cytosol] + H+ [cytosol]. D-alanine transport in via proton symport (periplasm), encoded by k141_65_22 or k141_797_73.
- Meso-2,6-Diaminoheptanedioate [periplasm] + ATP [cytosol] + H2O [cytosol] -> Meso-2,6-Diaminoheptanedioate [cytosol] + ADP [cytosol] + H+ [cytosol] + Phosphate [cytosol]. M-diaminopimelic acid ABC transport (periplasm), encoded by k141_733_227.
- Deoxycytidine [periplasm] + H+ [periplasm] -> Deoxycytidine [cytosol] + H+ [cytosol]. Deoxycytidine transport in via proton symport (periplasm), encoded by k141_493_172 or k141_733_686.
- 2-Dehydro-3-deoxy-D-gluconate [periplasm] + H+ [periplasm] -> 2-Dehydro-3-deoxy-D-gluconate [cytosol] + H+ [cytosol]. 2-dehydro-3-deoxy-D-gluconate transport via proton symport, reversible (periplasm), encoded by k141_651_59.
- Deoxyguanosine [periplasm] + H+ [periplasm] -> Deoxyguanosine [cytosol] + H+ [cytosol]. Deoxyguanosine transport in via proton symport (periplasm), encoded by k141_493_172.
- Dihydroxyacetone [periplasm] <-> Dihydroxyacetone [cytosol]. Dihydroxyacetone transport via facilitated diffusion (periplasm), no gene assigned.
- Deoxyinosine [periplasm] + H+ [periplasm] -> Deoxyinosine [cytosol] + H+ [cytosol]. Deoxyinosine transport in via proton symport (periplasm), encoded by k141_493_172.
- Deoxyribose [periplasm] + H+ [periplasm] -> Deoxyribose [cytosol] + H+ [cytosol]. Deoxy D ribose transport via proton symport periplasm, encoded by k141_643_21.
- H+ [periplasm] + D-Serine [periplasm] -> H+ [cytosol] + D-Serine [cytosol]. D-serine transport in via proton symport (periplasm), encoded by k141_65_22 or k141_797_73.
- Deoxyuridine [periplasm] + H+ [periplasm] -> Deoxyuridine [cytosol] + H+ [cytosol]. Deoxyuridine transport in via proton symport (periplasm), encoded by k141_493_172 or k141_733_686.
- 1-deoxy-D-xylulose [periplasm] + H+ [periplasm] -> 1-deoxy-D-xylulose [cytosol] + H+ [cytosol]. 1-deoxy-d-xyluose transport, no gene assigned.
- H+ [periplasm] + D-Lactate [periplasm] -> H+ [cytosol] + D-Lactate [cytosol]. D-lactate transport via proton symport (periplasm), encoded by k141_499_50 or k141_667_146.
- Ethanolamine [periplasm] + H+ [periplasm] -> Ethanolamine [cytosol] + H+ [cytosol]. Ethanolamine transport in via proton symport, encoded by k141_320_142.
- ATP [cytosol] + Ethanesulfonate [periplasm] + H2O [cytosol] -> ADP [cytosol] + Ethanesulfonate [cytosol] + H+ [cytosol] + Phosphate [cytosol]. Ethanesulfonate transport via ABC system (periplasm), encoded by k141_361_127 or k141_692_244 or (k141_361_126 and k141_361_127) or (k141_692_244 and k141_692_247) or (k141_361_126 and k141_361_127 and k141_361_128) or (k141_692_244 and k141_692_246 and k141_692_247).
- Ethanol [periplasm] <-> Ethanol [cytosol]. Ethanol reversible transport via diffusion (periplasm), spontaneous (no gene).
- D-Fructose 6-phosphate [periplasm] + 2 Phosphate [cytosol] -> D-Fructose 6-phosphate [cytosol] + 2 Phosphate [periplasm]. Fructose-6-phosphate transport via phosphate antiport (periplasm), encoded by k141_499_112.
- ATP [cytosol] + Butyrate (n-C4:0) [periplasm] + CoA [cytosol] + H+ [periplasm] -> AMP [cytosol] + Butanoyl-CoA [cytosol] + H+ [cytosol] + Diphosphate [cytosol]. Fatty-acid--CoA ligase (butanoate transport via vectoral Co-A coupling), encoded by k141_338_151.
- 3-Methylbutanoic acid [periplasm] + ATP [cytosol] + CoA [cytosol] + H+ [periplasm] -> AMP [cytosol] + H+ [cytosol] + Isovaleryl-CoA [cytosol] + Diphosphate [cytosol]. Fatty-acid--CoA ligase (isovalerate transport via vectoral Co-A coupling), encoded by k141_338_151.
- ATP [cytosol] + CoA [cytosol] + H+ [periplasm] + Pentanoate [periplasm] -> AMP [cytosol] + H+ [cytosol] + Diphosphate [cytosol] + Pentanoyl-CoA [cytosol]. Fatty-acid--CoA ligase (pentanoate / valerate transport via vectoral Co-A coupling), encoded by k141_338_151 or k141_598_6 or k141_733_101.
- FAD [cytosol] -> FAD [periplasm]. FAD transporter, periplasm, encoded by k141_733_280.
- Formaldehyde [periplasm] <-> Formaldehyde [cytosol]. Formaldehyde transport via diffusion (periplasm), spontaneous (no gene).
- Iron (Fe3+) [periplasm] + GTP [cytosol] + H2O [cytosol] -> Iron (Fe3+) [cytosol] + GDP [cytosol] + H+ [cytosol] + Phosphate [cytosol]. Iron (III) transport via ABC system (GTP) (periplasm), encoded by k141_287_112.
- ATP [cytosol] + Enterochelin [cytosol] + H2O [cytosol] -> ADP [cytosol] + Enterochelin [periplasm] + H+ [cytosol] + Phosphate [cytosol]. Enterochelin transport2 via ABC system periplasm, encoded by k141_361_49 or k141_692_266.
- Enterochelin [cytosol] + H+ [periplasm] -> Enterochelin [periplasm] + H+ [cytosol]. Enterochelin transport (secretion), encoded by k141_476_40.
- FMN C17H19N4O9P [cytosol] -> FMN C17H19N4O9P [periplasm]. FMN transporter, periplasm, encoded by k141_733_280.
- Formamide [cytosol] <-> Formamide [periplasm]. Formamide transport, no gene assigned.
- Fructoselysine [periplasm] + H+ [periplasm] -> Fructoselysine [cytosol] + H+ [cytosol]. Fructoselysine transport via proton symport (periplasm), encoded by k141_287_152.
- D-Fructuronate [periplasm] + H+ [periplasm] -> D-Fructuronate [cytosol] + H+ [cytosol]. D-fructuronate transport via proton symport, reversible (periplasm), encoded by k141_338_274.
- L-Fucose [periplasm] + H+ [periplasm] -> L-Fucose [cytosol] + H+ [cytosol]. L-fucose transport via proton symport (periplasm), encoded by k141_643_21.
- Fumarate [periplasm] + 2 H+ [periplasm] -> Fumarate [cytosol] + 2 H+ [cytosol]. Fumarate transport via proton symport (2 H) (periplasm), encoded by k141_744_12.
- Fumarate [periplasm] + 3 H+ [periplasm] -> Fumarate [cytosol] + 3 H+ [cytosol]. Fumarate transport via proton symport (3 H) (periplasm), encoded by k141_476_71 or k141_797_150 or k141_797_181.
- ATP [cytosol] + Sn-Glycero-3-phosphocholine [periplasm] + H2O [cytosol] -> ADP [cytosol] + Sn-Glycero-3-phosphocholine [cytosol] + H+ [cytosol] + Phosphate [cytosol]. Sn-glycerol-3-phosphocholine transport via ABC system (periplasm), encoded by k141_287_68 and k141_287_69 and k141_287_70 and k141_287_71.
- ATP [cytosol] + Sn-Glycero-3-phosphoethanolamine [periplasm] + H2O [cytosol] -> ADP [cytosol] + Sn-Glycero-3-phosphoethanolamine [cytosol] + H+ [cytosol] + Phosphate [cytosol]. Sn-glycerol-3-phosphoethanolamine transport via ABC system (periplasm), encoded by k141_287_68 and k141_287_69 and k141_287_70 and k141_287_71.
- ATP [cytosol] + Glycerophosphoglycerol [periplasm] + H2O [cytosol] -> ADP [cytosol] + Glycerophosphoglycerol [cytosol] + H+ [cytosol] + Phosphate [cytosol]. Sn-glycerol-3-phosphoglycerol transport via ABC system (periplasm), encoded by k141_287_68 and k141_287_69 and k141_287_70 and k141_287_71.
- ATP [cytosol] + Sn-Glycero-3-phospho-1-inositol [periplasm] + H2O [cytosol] -> ADP [cytosol] + Sn-Glycero-3-phospho-1-inositol [cytosol] + H+ [cytosol] + Phosphate [cytosol]. Sn-glycerol-3-phosphoethanolamine transport via ABC system (periplasm), encoded by k141_287_68 and k141_287_69 and k141_287_70 and k141_287_71.
- ATP [cytosol] + Glycerophosphoserine [periplasm] + H2O [cytosol] -> ADP [cytosol] + Glycerophosphoserine [cytosol] + H+ [cytosol] + Phosphate [cytosol]. Sn-glycerol-3-phosphoserine transport via ABC system (periplasm), encoded by k141_287_68 and k141_287_69 and k141_287_70 and k141_287_71.
- D-Glucose 6-phosphate [periplasm] + 2 Phosphate [cytosol] -> D-Glucose 6-phosphate [cytosol] + 2 Phosphate [periplasm]. Glucose-6-phosphate transport via phosphate antiport (periplasm), encoded by k141_499_112.
- L-Galactonate [periplasm] + H+ [periplasm] -> L-Galactonate [cytosol] + H+ [cytosol]. L-galactonate transport via proton symport (periplasm), encoded by k141_338_231 or k141_36_9.
- D-Galactonate [periplasm] + H+ [periplasm] -> D-Galactonate [cytosol] + H+ [cytosol]. D-galactonate transport via proton symport (periplasm), encoded by k141_499_136.
- D-Galactarate [periplasm] + H+ [periplasm] -> D-Galactarate [cytosol] + H+ [cytosol]. D-galactarte transport via proton symport, reversible (periplasm), encoded by k141_252_147 or k141_32_1 or k141_499_136 or k141_643_33.
- D-Galacturonate [periplasm] + H+ [periplasm] -> D-Galacturonate [cytosol] + H+ [cytosol]. D-galacturonate transport via proton symport, reversible (periplasm), encoded by k141_667_30 or (k141_493_163 and k141_797_84).
- ATP [cytosol] + D-Galactose [periplasm] + H2O [cytosol] -> ADP [cytosol] + D-Galactose [cytosol] + H+ [cytosol] + Phosphate [cytosol]. D-galactose transport via ABC system (periplasm) (EC 3.6.3.17), encoded by (k141_733_464 and k141_733_465 and k141_733_466) or (k141_797_53 and k141_797_54 and k141_797_56) or (k141_797_53 and k141_797_54 and k141_797_55 and k141_797_56).
- D-Galactose [periplasm] + H+ [periplasm] -> D-Galactose [cytosol] + H+ [cytosol]. D-galactose transport in via proton symport (periplasm), encoded by k141_493_148.
- D-Glucosamine 6-phosphate [periplasm] + 2 Phosphate [cytosol] -> D-Glucosamine 6-phosphate [cytosol] + 2 Phosphate [periplasm]. D-Glucosamine 6-phosphate transport via phosphate antiport (periplasm), encoded by k141_499_112.